One subsystem of AGORA2 Escherichia coli O26 H11 str CFSAN001629, a genome-scale metabolic model of Escherichia coli O26 H11 str CFSAN001629, version 2.01: 13 reactions and 12 genes.

reaction | equation | compartment | EC | gene rule | PMID
adenylsuccinate lyase | N6-(1,2-Dicarboxyethyl)-AMP <-> AMP + Fumarate | cytosol | 4.3.2.2 | CFSAN001629_RS17680 | -
adenylosuccinate lyase | (S)-2-[5-Amino-1-(5-phospho-D-ribosyl)imidazole-4-carboxamido]succinate <-> 5-Amino-1-(5-Phospho-D-ribosyl)imidazole-4-carboxamide + Fumarate | cytosol | 4.3.2.2 | CFSAN001629_RS17680 | -
Phosphoribosylaminoimidazolecarboxamide Formyltransferase | 10-Formyltetrahydrofolate + 5-Amino-1-(5-Phospho-D-ribosyl)imidazole-4-carboxamide <-> 5-Formamido-1-(5-phospho-D-ribosyl)imidazole-4-carboxamide + 5,6,7,8-Tetrahydrofolate | cytosol | 2.1.2.3 | 1232150.3.1859_12.peg | -
IMP Cyclohydrolase | H2O + IMP <-> 5-Formamido-1-(5-phospho-D-ribosyl)imidazole-4-carboxamide | cytosol | 2.1.2.3, 3.5.4.10 | 1232150.3.1859_12.peg | -
Glutamine Phosphoribosyldiphosphate Amidotransferase | L-glutamine + H2O + 5-Phospho-alpha-D-ribose 1-diphosphate -> L-glutamate + Diphosphate + 5-Phospho-beta-D-ribosylamine | cytosol | 2.4.2.14 | 1232150.3.4423.peg | -
phosphoribosylglycinamide synthetase | ATP + Glycine + 5-Phospho-beta-D-ribosylamine -> ADP + N1-(5-Phospho-D-ribosyl)glycinamide + H+ + phosphate | cytosol | 6.3.4.13 | 1232150.3.1860.peg | -
phosphoribosylglycinamide formyltransferase, irreversible | 10-Formyltetrahydrofolate + N1-(5-Phospho-D-ribosyl)glycinamide -> N2-Formyl-N1-(5-phospho-D-ribosyl)glycinamide + H+ + 5,6,7,8-Tetrahydrofolate | cytosol | 2.1.2.2 | 1232150.3.4839_4.peg or 1232150.3.5549_3.peg | -
Phosphoribosylformylglycinamidine Synthase | ATP + N2-Formyl-N1-(5-phospho-D-ribosyl)glycinamide + L-glutamine + H2O -> ADP + 2-(Formamido)-N1-(5-phospho-D-ribosyl)acetamidine + L-glutamate + H+ + phosphate | cytosol | 6.3.5.3 | 1232150.3.5612_5_6.peg or 1232150.3.5612_5_6.peg | -
phosphoribosylaminoimidazole synthase | ATP + 2-(Formamido)-N1-(5-phospho-D-ribosyl)acetamidine -> ADP + 5-amino-1-(5-phospho-D-ribosyl)imidazole + 2 H+ + phosphate | cytosol | 6.3.3.1 | 1232150.3.5548_8.peg | -
Phosphoribosylaminoimidazole carboxylase | 5-amino-1-(5-phospho-D-ribosyl)imidazole + ATP + Bicarbonate -> 5-amino-1-(5-phospho-D-ribosyl)imidazole-4-carboxylate + ADP + H+ + phosphate | cytosol | 4.1.1.21 | 1232150.3.553_9.peg | -
phosphoribosylaminoimidazolesuccinocarboxamide synthase | 5-amino-1-(5-phospho-D-ribosyl)imidazole-4-carboxylate + L-aspartate + ATP -> (S)-2-[5-Amino-1-(5-phospho-D-ribosyl)imidazole-4-carboxamido]succinate + ADP + H+ + phosphate | cytosol | 6.3.2.6 | 1232150.3.5523_10.peg | -
GAR transformylase-T | ATP + Formate + N1-(5-Phospho-D-ribosyl)glycinamide -> ADP + N2-Formyl-N1-(5-phospho-D-ribosyl)glycinamide + H+ + phosphate | cytosol | 2.1.2.- | CFSAN001629_RS04005 | -
Insosine Kinase | ATP + Inosine -> ADP + H+ + IMP | cytosol | 2.7.1.73 | CFSAN001629_RS09980 | -

Subsystem: Purine synthesis